Pantothenate and CoA biosynthesis in an organism or community that the file does not name
Subsystem of iRC1080-Chapman3 (JamesOrr270/computational_approaches_to_biology), a genome-scale metabolic model of an organism or community that the file does not name. It holds 21 reactions and 18 genes.

- 2-Dehydropantoate ⇌ 3-Methyl-2-oxobutanoate + Formaldehyde in the cytosol. 2-dehydropantoate formaldehyde-lyase (3-methyl-2-oxobutanoate-forming) (EC 2.1.2.11, 4.1.2.12), encoded by CRv4_Au5.s12.g3245.t1.
- Apo-[acyl-carrier-protein] + CoA ⇌ acyl carrier protein + Adenosine 3',5'-bisphosphate in the cytosol. CoA:apo-[acyl-carrier-protein] pantetheinephosphotransferase, cytosol (EC 2.7.8.7), encoded by CRv4_Au5.s1.g1339.t1 and CRv4_Au5.s13.g4608.t1.
- Apo-[acyl-carrier-protein] + CoA ⇌ acyl carrier protein + Adenosine 3',5'-bisphosphate in the chloroplast. CoA:apo-[acyl-carrier-protein] pantetheinephosphotransferase, chloroplast (EC 2.7.8.7), encoded by CRv4_Au5.s1.g1339.t1 and CRv4_Au5.s13.g4608.t1.
- N-((R)-pantothenoyl)-L-cysteine + ATP → N-((R)-4-Phosphopantothenoyl)-L-cysteine + ADP + H+ in the cytosol. ATP:pantothenoyl-L-cysteine 4'-phosphotransferase (EC 2.7.1.33), encoded by CRv4_Au5.s13.g4514.t1 or CRv4_Au5.s13.g4889.t1.
- N-((R)-4-Phosphopantothenoyl)-L-cysteine + H+ → CO2 + Pantetheine 4'-phosphate in the cytosol. L-cysteine carboxy-lyase, encoded by CRv4_Au5.s10.g122.t1.
- ATP + 2 H+ + Pantetheine 4'-phosphate ⇌ Dephospho-CoA + Diphosphate in the cytosol. ATP:pantetheine-4'-phosphate adenylyltransferase (EC 2.7.7.3), encoded by CRv4_Au5.s13.g4872.t1.
- ATP + Dephospho-CoA → ADP + CoA + H+ in the cytosol. ATP:dephospho-CoA 3'-phosphotransferase, encoded by CRv4_Au5.s10.g369.t1 or CRv4_Au5.s13.g4785.t1.
- ATP + Pantetheine → ADP + H+ + Pantetheine 4'-phosphate in the cytosol. ATP:pantetheine 4'-phosphotransferase (EC 2.7.1.33, 2.7.1.34), encoded by CRv4_Au5.s13.g4514.t1 or CRv4_Au5.s13.g4889.t1.
- ATP + (R)-Pantothenate → D-4'-Phosphopantothenate + ADP + H+ in the cytosol. ATP:pantothenate 4'-phosphotransferase, encoded by CRv4_Au5.s13.g4514.t1 or CRv4_Au5.s13.g4889.t1.
- D-4'-Phosphopantothenate + ATP + L-Cysteine → N-((R)-4-Phosphopantothenoyl)-L-cysteine + AMP + H+ + Diphosphate in the cytosol. 4'-Phosphopantothenate:L-cysteine ligase, encoded by CRv4_Au5.s1.g1928.t1.
- D-4'-Phosphopantothenate + CTP + L-Cysteine → N-((R)-4-Phosphopantothenoyl)-L-cysteine + CMP + H+ + Diphosphate in the cytosol. 4'-Phosphopantothenate:L-cysteine ligase (CTP), encoded by CRv4_Au5.s1.g1928.t1.
- beta-Alanine + ATP + (R)-Pantoate → AMP + 3 H+ + (R)-Pantothenate + Diphosphate in the mitochondria. Pantoate:beta-alanine ligase (AMP-forming) (EC 6.3.2.1), encoded by CRv4_Au5.s2.g8605.t2.
- NADP+ + (R)-Pantoate ⇌ 2-Dehydropantoate + H+ + NADPH in the mitochondria. Pantoate:NADP+ 2-oxidoreductase, mitochondria, encoded by CRv4_Au5.s3.g10421.t1.
- NADP+ + (R)-Pantoate ⇌ 2-Dehydropantoate + H+ + NADPH in the nucleus. Pantoate:NADP+ 2-oxidoreductase, nucleus (EC 1.1.1.169), encoded by CRv4_Au5.s3.g10421.t1.
- H+ + 2 Pyruvate → (S)-2-Acetolactate + CO2 in the chloroplast. pyruvate:pyruvate acetaldehydetransferase (decarboxylating), chloroplast (EC 2.2.1.6), encoded by CRv4_Au5.s23.g9893.t1 and CRv4_Au5.s29.g10106.t1.
- (S)-2-Acetolactate + H+ + NADPH → (R)-2,3-Dihydroxy-3-methylbutanoate + NADP+ in the chloroplast. 2,3-Dihydroxy-3-methylbutanoate:NADP+ oxidoreductase (isomerizing), chloroplast (EC 1.1.1.383, 1.1.1.86), encoded by CRv4_Au5.s10.g343.t1.
- H+ + 2 Pyruvate → (S)-2-Acetolactate + CO2 in the mitochondria. pyruvate:pyruvate acetaldehydetransferase (decarboxylating), mitochondria, encoded by CRv4_Au5.s23.g9893.t1 and CRv4_Au5.s29.g10106.t1.
- (S)-2-Acetolactate + H+ + NADPH → (R)-2,3-Dihydroxy-3-methylbutanoate + NADP+ in the mitochondria. 2,3-Dihydroxy-3-methylbutanoate:NADP+ oxidoreductase (isomerizing), mitochondria, encoded by CRv4_Au5.s10.g343.t1.
- (R)-2,3-Dihydroxy-3-methylbutanoate → 3-Methyl-2-oxobutanoate + H2O in the mitochondria. 2,3-Dihydroxy-3-methylbutanoate hydro-lyase, encoded by CRv4_Au5.s4.g11753.t1.
- 3-Methyl-2-oxobutanoate + L-Glutamate ⇌ 2-Oxoglutarate + L-Valine in the mitochondria. branched-chain-amino-acid transaminase, valine forming, mitochondria, encoded by CRv4_Au5.s10.g799.t1 or CRv4_Au5.s5.g12259.t1.
- 3-Methyl-2-oxobutanoate + H2O + 5,10-Methylenetetrahydrofolate → 2-Dehydropantoate + 5,6,7,8-Tetrahydrofolate in the mitochondria. 5,10-Methylenetetrahydrofolate:3-methyl-2-oxobutanoate hydroxymethyltransferase (EC 2.1.2.11), encoded by CRv4_Au5.s12.g3245.t1.

Genes: CRv4_Au5.s12.g3245.t1, CRv4_Au5.s1.g1339.t1, CRv4_Au5.s13.g4608.t1, CRv4_Au5.s10.g369.t1, CRv4_Au5.s13.g4785.t1, CRv4_Au5.s13.g4514.t1, CRv4_Au5.s13.g4889.t1, CRv4_Au5.s13.g4872.t1, CRv4_Au5.s10.g799.t1, CRv4_Au5.s5.g12259.t1, CRv4_Au5.s10.g122.t1, CRv4_Au5.s4.g11753.t1, CRv4_Au5.s10.g343.t1, CRv4_Au5.s2.g8605.t2, CRv4_Au5.s3.g10421.t1, CRv4_Au5.s23.g9893.t1, CRv4_Au5.s29.g10106.t1, CRv4_Au5.s1.g1928.t1